Transport, periplasmatic in Escherichia coli EC4439 (part 3 of 6)
Subsystem of AGORA2 Escherichia coli EC4439, a genome-scale metabolic model of Escherichia coli EC4439, version 2.01. It holds 1139 reactions.

reaction | equation | compartment | EC | gene rule | PMID
CVM1GLUCt2pp: Glucuronate transport in via proton symport cerivastatin-M1-glucuronide, periplasmatic | cerivastatin-M1-glucuronide [periplasm] + H+ [periplasm] => cerivastatin-M1-glucuronide [cytosol] + H+ [cytosol] | several | - | - | -
CVM23GLUCtex: cerivastatin-M23-glucuronide diffusion extracellular to periplasm | cerivastatin-M23-glucuronide [extracellular space] <=> cerivastatin-M23-glucuronide [periplasm] | several | - | - | -
CVM23GLUCt2pp: Glucuronate transport in via proton symport cerivastatin-M23-glucuronide, periplasmatic | cerivastatin-M23-glucuronide [periplasm] + H+ [periplasm] => cerivastatin-M23-glucuronide [cytosol] + H+ [cytosol] | several | - | - | -
CYNTtex: Cyanate diffusion extracellular to periplasm | Cyanate [extracellular space] <=> Cyanate [periplasm] | several | - | - | -
CYNTt2pp: Cyanate transport via proton symport, periplasmatic | Cyanate [periplasm] + H+ [periplasm] => Cyanate [cytosol] + H+ [cytosol] | several | - | - | -
CYTDtex: Cytidine diffusion extracellular to periplasm | Cytidine [extracellular space] <=> Cytidine [periplasm] | several | - | - | -
CYTDt2pp: cytidine transport in via proton symport, periplasmatic | Cytidine [periplasm] + H+ [periplasm] => Cytidine [cytosol] + H+ [cytosol] | several | - | - | -
CYTDt4pp: Cytidine Transport in via Sodium Symport, periplasmatic | Cytidine [periplasm] + Sodium [periplasm] => Cytidine [cytosol] + Sodium [cytosol] | several | - | - | -
CZPtex: Clonazepam diffusion extracellular to periplasm | Clonazepam [extracellular space] <=> Clonazepam [periplasm] | several | - | - | -
DAA_GLCtex: Deaminated Amiodarone Glucuronide (M14) diffusion extracellular to periplasm | Deaminated Amiodarone Glucuronide (M14) [extracellular space] <=> Deaminated Amiodarone Glucuronide (M14) [periplasm] | several | - | - | -
DAA_GLCt2pp: Glucuronate transport in via proton symport Deaminated Amiodarone Glucuronide (M14), periplasmatic | Deaminated Amiodarone Glucuronide (M14) [periplasm] + H+ [periplasm] => Deaminated Amiodarone Glucuronide (M14) [cytosol] + H+ [cytosol] | several | - | - | -
DAAtepp: beta-glucuronidase reaction product export Deaminated Amiodarone (M5), periplasmatic | Deaminated Amiodarone (M5) [cytosol] => Deaminated Amiodarone (M5) [periplasm] | several | - | - | -
DAAtex: Deaminated Amiodarone (M5) diffusion extracellular to periplasm | Deaminated Amiodarone (M5) [extracellular space] <=> Deaminated Amiodarone (M5) [periplasm] | several | - | - | -
DAD_2tex: 2-deoxyadenosine diffusion extracellular to periplasm | 2-deoxyadenosine [extracellular space] <=> 2-deoxyadenosine [periplasm] | several | - | - | -
DADNt2rpp: deoxyadenosine transport in via proton symport reversible, periplasmatic | 2-deoxyadenosine [periplasm] + H+ [periplasm] <=> 2-deoxyadenosine [cytosol] + H+ [cytosol] | several | - | - | -
DCF_GLCtex: Diclofenac Acyl Glucuronide diffusion extracellular to periplasm | Diclofenac Acyl Glucuronide [extracellular space] <=> Diclofenac Acyl Glucuronide [periplasm] | several | - | - | -
DCF_GLCt2pp: Glucuronate transport in via proton symport Diclofenac Acyl Glucuronide, periplasmatic | Diclofenac Acyl Glucuronide [periplasm] + H+ [periplasm] => Diclofenac Acyl Glucuronide [cytosol] + H+ [cytosol] | several | - | - | -
DCFtepp: beta-glucuronidase reaction product export Diclofenac, periplasmatic | Diclofenac [cytosol] => Diclofenac [periplasm] | several | - | - | -
DCFtex: Diclofenac diffusion extracellular to periplasm | Diclofenac [extracellular space] <=> Diclofenac [periplasm] | several | - | - | -
DCHACtex: deoxycholic acid diffusion extracellular to periplasm | deoxycholic acid [extracellular space] <=> deoxycholic acid [periplasm] | several | - | - | -
DCYTtex: Deoxycytidine diffusion extracellular to periplasm | Deoxycytidine [extracellular space] <=> Deoxycytidine [periplasm] | several | - | - | -
DCYTt2rpp: deoxycytidine transport in via proton symport reversible, periplasmatic | Deoxycytidine [periplasm] + H+ [periplasm] <=> Deoxycytidine [cytosol] + H+ [cytosol] | several | - | - | -
DDEA_GLCtex: Di-N-Desethylamiodarone Glucuronide Conjugate (DDEA_Glc)  diffusion extracellular to periplasm | Di-N-Desethylamiodarone Glucuronide Conjugate (DDEA_Glc) [extracellular space] <=> Di-N-Desethylamiodarone Glucuronide Conjugate (DDEA_Glc) [periplasm] | several | - | - | -
DDEA_GLCt2pp: Glucuronate transport in via proton symport Di-N-Desethylamiodarone Glucuronide Conjugate (DDEA_Glc), periplasmatic | Di-N-Desethylamiodarone Glucuronide Conjugate (DDEA_Glc) [periplasm] + H+ [periplasm] => Di-N-Desethylamiodarone Glucuronide Conjugate (DDEA_Glc) [cytosol] + H+ [cytosol] | several | - | - | -
DDEAtepp: beta-glucuronidase reaction product export Di-N-Desethylamiodarone (DDEA), periplasmatic | Di-N-Desethylamiodarone (DDEA) [cytosol] => Di-N-Desethylamiodarone (DDEA) [periplasm] | several | - | - | -
DDEAtex: Di-N-Desethylamiodarone (DDEA)  diffusion extracellular to periplasm | Di-N-Desethylamiodarone (DDEA) [extracellular space] <=> Di-N-Desethylamiodarone (DDEA) [periplasm] | several | - | - | -
DES_ASTZL_GLCtex: Desmethylastemozole Glucuronide diffusion extracellular to periplasm | Desmethylastemozole Glucuronide [extracellular space] <=> Desmethylastemozole Glucuronide [periplasm] | several | - | - | -
DES_ASTZL_GLCt2pp: Glucuronate transport in via proton symport Desmethylastemozole Glucuronide, periplasmatic | Desmethylastemozole Glucuronide [periplasm] + H+ [periplasm] => Desmethylastemozole Glucuronide [cytosol] + H+ [cytosol] | several | - | - | -
DES_ASTZLtepp: beta-glucuronidase reaction product export Desmethylastemizole, periplasmatic | Desmethylastemizole [cytosol] => Desmethylastemizole [periplasm] | several | - | - | -
DES_ASTZLtex: Desmethylastemizole diffusion extracellular to periplasm | Desmethylastemizole [extracellular space] <=> Desmethylastemizole [periplasm] | several | - | - | -
DFDCYTDtex: Gemcitabine diffusion extracellular to periplasm | Gemcitabine [extracellular space] <=> Gemcitabine [periplasm] | several | - | - | -
DFDCYTDDepp: Cytidine Deaminase (Gemcitabine), periplasmatic | Gemcitabine + H2O + H+ => 2,2-Difluorodeoxyuridine + Ammonium | periplasm | - | - | -
DFDURItex: 2,2-Difluorodeoxyuridine diffusion extracellular to periplasm | 2,2-Difluorodeoxyuridine [extracellular space] <=> 2,2-Difluorodeoxyuridine [periplasm] | several | - | - | -
DGCHOLtex: glycochenodeoxycholate diffusion extracellular to periplasm | glycochenodeoxycholate [extracellular space] <=> glycochenodeoxycholate [periplasm] | several | - | - | -
DGSNtex: Deoxyguanosine diffusion extracellular to periplasm | Deoxyguanosine [extracellular space] <=> Deoxyguanosine [periplasm] | several | - | - | -
DGSNt2pp: deoxyguanosine transport in via proton symport, periplasmatic | Deoxyguanosine [periplasm] + H+ [periplasm] => Deoxyguanosine [cytosol] + H+ [cytosol] | several | - | - | -
DHCINNMtex: 2,3-dihydroxicinnamic acid diffusion extracellular to periplasm | 2,3-dihydroxicinnamic acid [extracellular space] <=> 2,3-dihydroxicinnamic acid [periplasm] | several | - | - | -
DHCINNMt2rpp: 2,3-dihydroxicinnamic acid transport in via proton symport reversible, periplasmatic | 2,3-dihydroxicinnamic acid [periplasm] + H+ [periplasm] <=> 2,3-dihydroxicinnamic acid [cytosol] + H+ [cytosol] | several | - | - | -
DHPPPNtex: 3-(2,3-Dihydroxyphenyl)propanoate diffusion extracellular to periplasm | 3-(2,3-Dihydroxyphenyl)propanoate [extracellular space] <=> 3-(2,3-Dihydroxyphenyl)propanoate [periplasm] | several | - | - | -
DHPPPNt2rpp: 3-(2,3-Dihydroxyphenyl)propanoate transport in via proton symport reversible, periplasmatic | 3-(2,3-Dihydroxyphenyl)propanoate [periplasm] + H+ [periplasm] <=> 3-(2,3-Dihydroxyphenyl)propanoate [cytosol] + H+ [cytosol] | several | - | - | -
DIGOXIN_GLCtex: Digoxin 16-Glucuronide diffusion extracellular to periplasm | Digoxin 16-Glucuronide [extracellular space] <=> Digoxin 16-Glucuronide [periplasm] | several | - | - | -
DIGOXIN_GLCt2pp: Glucuronate transport in via proton symport Digoxin 16-Glucuronide, periplasmatic | Digoxin 16-Glucuronide [periplasm] + H+ [periplasm] => Digoxin 16-Glucuronide [cytosol] + H+ [cytosol] | several | - | - | -
DIGOXINtepp: beta-glucuronidase reaction product export Digoxin, periplasmatic | Digoxin [cytosol] => Digoxin [periplasm] | several | - | - | -
DIGOXINtex: Digoxin diffusion extracellular to periplasm | Digoxin [extracellular space] <=> Digoxin [periplasm] | several | - | - | -
DINtex: Deoxyinosine diffusion extracellular to periplasm | Deoxyinosine [extracellular space] <=> Deoxyinosine [periplasm] | several | - | - | -
DINSt2pp: deoxyinosine transport in via proton symport, periplasmatic | Deoxyinosine [periplasm] + H+ [periplasm] => Deoxyinosine [cytosol] + H+ [cytosol] | several | - | - | -
DLB_GLCtex: Deleobuvir Glucuronide diffusion extracellular to periplasm | Deleobuvir Glucuronide [extracellular space] <=> Deleobuvir Glucuronide [periplasm] | several | - | - | -
DLB_GLCt2pp: Glucuronate transport in via proton symport Deleobuvir Glucuronide, periplasmatic | Deleobuvir Glucuronide [periplasm] + H+ [periplasm] => Deleobuvir Glucuronide [cytosol] + H+ [cytosol] | several | - | - | -
DLBtepp: beta-glucuronidase reaction product export Deleobuvir, periplasmatic | Deleobuvir [cytosol] => Deleobuvir [periplasm] | several | - | - | -
DLBtex: Deleobuvir diffusion extracellular to periplasm | Deleobuvir [extracellular space] <=> Deleobuvir [periplasm] | several | - | - | -
DMAtex: Dimethylamine diffusion extracellular to periplasm | Dimethylamine [extracellular space] <=> Dimethylamine [periplasm] | several | - | - | -
DMAt2rpp: Dimethylamine transport via proton symport, reversible, periplasmatic | Dimethylamine [periplasm] + H+ [periplasm] <=> Dimethylamine [cytosol] + H+ [cytosol] | several | - | - | -
DMSOtex: Dimethyl sulfoxide diffusion extracellular to periplasm | Dimethyl sulfoxide [extracellular space] <=> Dimethyl sulfoxide [periplasm] | several | - | - | -
DMStex: Dimethyl sulfide diffusion extracellular to periplasm | Dimethyl sulfide [extracellular space] <=> Dimethyl sulfide [periplasm] | several | - | - | -
DNPZ_5DEStepp: beta-glucuronidase reaction product export 5-O-Desmethyl Donepezil, periplasmatic | 5-O-Desmethyl Donepezil [cytosol] => 5-O-Desmethyl Donepezil [periplasm] | several | - | - | -
DNPZ_5DEStex: 5-O-Desmethyl Donepezil diffusion extracellular to periplasm | 5-O-Desmethyl Donepezil [extracellular space] <=> 5-O-Desmethyl Donepezil [periplasm] | several | - | - | -
DNPZ_6DEStepp: beta-glucuronidase reaction product export 6-O-Desmethyldonepezil, periplasmatic | 6-O-Desmethyldonepezil [cytosol] => 6-O-Desmethyldonepezil [periplasm] | several | - | - | -
DNPZ_6DEStex: 6-O-Desmethyldonepezil diffusion extracellular to periplasm | 6-O-Desmethyldonepezil [extracellular space] <=> 6-O-Desmethyldonepezil [periplasm] | several | - | - | -
DNPZ_M11tex: Donepezil Metabolite M11 diffusion extracellular to periplasm | Donepezil Metabolite M11 [extracellular space] <=> Donepezil Metabolite M11 [periplasm] | several | - | - | -
DNPZ_M11t2pp: Glucuronate transport in via proton symport Donepezil Metabolite M11, periplasmatic | Donepezil Metabolite M11 [periplasm] + H+ [periplasm] => Donepezil Metabolite M11 [cytosol] + H+ [cytosol] | several | - | - | -
DNPZ_M12tex: Donepezil Metabolite M12 diffusion extracellular to periplasm | Donepezil Metabolite M12 [extracellular space] <=> Donepezil Metabolite M12 [periplasm] | several | - | - | -
DNPZ_M12t2pp: Glucuronate transport in via proton symport Donepezil Metabolite M12, periplasmatic | Donepezil Metabolite M12 [periplasm] + H+ [periplasm] => Donepezil Metabolite M12 [cytosol] + H+ [cytosol] | several | - | - | -
DNPZ_M13tex: Donepezil Metabolite M13 diffusion extracellular to periplasm | Donepezil Metabolite M13 [extracellular space] <=> Donepezil Metabolite M13 [periplasm] | several | - | - | -
DNPZ_M13t2pp: Glucuronate transport in via proton symport Donepezil Metabolite M13, periplasmatic | Donepezil Metabolite M13 [periplasm] + H+ [periplasm] => Donepezil Metabolite M13 [cytosol] + H+ [cytosol] | several | - | - | -
DNPZ_M14tex: Donepezil Metabolite M14 diffusion extracellular to periplasm | Donepezil Metabolite M14 [extracellular space] <=> Donepezil Metabolite M14 [periplasm] | several | - | - | -
DNPZ_M14t2pp: Glucuronate transport in via proton symport Donepezil Metabolite M14, periplasmatic | Donepezil Metabolite M14 [periplasm] + H+ [periplasm] => Donepezil Metabolite M14 [cytosol] + H+ [cytosol] | several | - | - | -
DNPZ_M9tepp: beta-glucuronidase reaction product export Donepezil Metabolite M9, periplasmatic | Donepezil Metabolite M9 [cytosol] => Donepezil Metabolite M9 [periplasm] | several | - | - | -
DNPZ_M9tex: Donepezil Metabolite M9 diffusion extracellular to periplasm | Donepezil Metabolite M9 [extracellular space] <=> Donepezil Metabolite M9 [periplasm] | several | - | - | -
DOH_ETR_GLCtex: Etravarine Dihydroxylated Glucuronide diffusion extracellular to periplasm | Etravarine Dihydroxylated Glucuronide [extracellular space] <=> Etravarine Dihydroxylated Glucuronide [periplasm] | several | - | - | -
DOH_ETR_GLCt2pp: Glucuronate transport in via proton symport Etravarine Dihydroxylated Glucuronide, periplasmatic | Etravarine Dihydroxylated Glucuronide [periplasm] + H+ [periplasm] => Etravarine Dihydroxylated Glucuronide [cytosol] + H+ [cytosol] | several | - | - | -
DOH_ETRtepp: beta-glucuronidase reaction product export Etravarine Dihydroxylated (M4  M5  M6), periplasmatic | Etravarine Dihydroxylated (M4, M5, M6) [cytosol] => Etravarine Dihydroxylated (M4, M5, M6) [periplasm] | several | - | - | -
DOH_ETRtex: Etravarine Dihydroxylated (M4, M5, M6) diffusion extracellular to periplasm | Etravarine Dihydroxylated (M4, M5, M6) [extracellular space] <=> Etravarine Dihydroxylated (M4, M5, M6) [periplasm] | several | - | - | -
DOH_VCZ_GLCtex: Dihydroxyvoriconazole Glucuronide diffusion extracellular to periplasm | Dihydroxyvoriconazole Glucuronide [extracellular space] <=> Dihydroxyvoriconazole Glucuronide [periplasm] | several | - | - | -
DOH_VCZ_GLCt2pp: Glucuronate transport in via proton symport Dihydroxyvoriconazole Glucuronide, periplasmatic | Dihydroxyvoriconazole Glucuronide [periplasm] + H+ [periplasm] => Dihydroxyvoriconazole Glucuronide [cytosol] + H+ [cytosol] | several | - | - | -
DOH_VCZtepp: beta-glucuronidase reaction product export Dihydroxyvoriconazole, periplasmatic | Dihydroxyvoriconazole [cytosol] => Dihydroxyvoriconazole [periplasm] | several | - | - | -
DOH_VCZtex: Dihydroxyvoriconazole diffusion extracellular to periplasm | Dihydroxyvoriconazole [extracellular space] <=> Dihydroxyvoriconazole [periplasm] | several | - | - | -
DRIBtex: 2-deoxy-D-ribose diffusion extracellular to periplasm | 2-deoxy-D-ribose [extracellular space] <=> 2-deoxy-D-ribose [periplasm] | several | - | - | -
DRIBabcpp: Deoxyribose transport via ABC system, periplasmatic | ATP [cytosol] + 2-deoxy-D-ribose [periplasm] + H2O [cytosol] => ADP [cytosol] + 2-deoxy-D-ribose [cytosol] + H+ [cytosol] + phosphate [cytosol] | several | - | - | -
DURItex: Deoxyuridine diffusion extracellular to periplasm | Deoxyuridine [extracellular space] <=> Deoxyuridine [periplasm] | several | - | - | -
DURIt2pp: deoxyuridine transport in via proton symport, periplasmatic | Deoxyuridine [periplasm] + H+ [periplasm] => Deoxyuridine [cytosol] + H+ [cytosol] | several | - | - | -
DXO_GLCtex: Dextrorphan O-Glucuronide diffusion extracellular to periplasm | Dextrorphan O-Glucuronide [extracellular space] <=> Dextrorphan O-Glucuronide [periplasm] | several | - | - | -
DXO_GLCt2pp: Glucuronate transport in via proton symport Dextrorphan O-Glucuronide, periplasmatic | Dextrorphan O-Glucuronide [periplasm] + H+ [periplasm] => Dextrorphan O-Glucuronide [cytosol] + H+ [cytosol] | several | - | - | -
DXOtepp: beta-glucuronidase reaction product export Dextrorphan, periplasmatic | Dextrorphan [cytosol] => Dextrorphan [periplasm] | several | - | - | -
DXOtex: Dextrorphan diffusion extracellular to periplasm | Dextrorphan [extracellular space] <=> Dextrorphan [periplasm] | several | - | - | -
EFV_GLCtex: Efavirenz Glucuronide diffusion extracellular to periplasm | Efavirenz Glucuronide [extracellular space] <=> Efavirenz Glucuronide [periplasm] | several | - | - | -
EFV_GLCt2pp: Glucuronate transport in via proton symport Efavirenz Glucuronide, periplasmatic | Efavirenz Glucuronide [periplasm] + H+ [periplasm] => Efavirenz Glucuronide [cytosol] + H+ [cytosol] | several | - | - | -
EFVtepp: beta-glucuronidase reaction product export Efavirenz, periplasmatic | Efavirenz [cytosol] => Efavirenz [periplasm] | several | - | - | -
EFVtex: Efavirenz diffusion extracellular to periplasm | Efavirenz [extracellular space] <=> Efavirenz [periplasm] | several | - | - | -
ELTR_GLCtex: Eltrombopag Glucuronide (M2) diffusion extracellular to periplasm | Eltrombopag Glucuronide (M2) [extracellular space] <=> Eltrombopag Glucuronide (M2) [periplasm] | several | - | - | -
ELTR_GLCt2pp: Glucuronate transport in via proton symport Eltrombopag Glucuronide (M2), periplasmatic | Eltrombopag Glucuronide (M2) [periplasm] + H+ [periplasm] => Eltrombopag Glucuronide (M2) [cytosol] + H+ [cytosol] | several | - | - | -
ELTR_M3tex: Eltrombopag M3 (Glucuronide Conjugate) diffusion extracellular to periplasm | Eltrombopag M3 (Glucuronide Conjugate) [extracellular space] <=> Eltrombopag M3 (Glucuronide Conjugate) [periplasm] | several | - | - | -
ELTR_M3t2pp: Glucuronate transport in via proton symport Eltrombopag M3 (Glucuronide Conjugate), periplasmatic | Eltrombopag M3 (Glucuronide Conjugate) [periplasm] + H+ [periplasm] => Eltrombopag M3 (Glucuronide Conjugate) [cytosol] + H+ [cytosol] | several | - | - | -
ELTR_M4tex: Eltrombopag M4 (Glucuronide Conjugate) diffusion extracellular to periplasm | Eltrombopag M4 (Glucuronide Conjugate) [extracellular space] <=> Eltrombopag M4 (Glucuronide Conjugate) [periplasm] | several | - | - | -
ELTR_M4t2pp: Glucuronate transport in via proton symport Eltrombopag M4 (Glucuronide Conjugate), periplasmatic | Eltrombopag M4 (Glucuronide Conjugate) [periplasm] + H+ [periplasm] => Eltrombopag M4 (Glucuronide Conjugate) [cytosol] + H+ [cytosol] | several | - | - | -
ELTRtepp: beta-glucuronidase reaction product export Eltrombopag, periplasmatic | Eltrombopag [cytosol] => Eltrombopag [periplasm] | several | - | - | -
ELTRtex: Eltrombopag diffusion extracellular to periplasm | Eltrombopag [extracellular space] <=> Eltrombopag [periplasm] | several | - | - | -
ESTRADIOLGLCtex: 17beta-estradiol 3-glucosiduronic acid diffusion extracellular to periplasm | 17beta-estradiol 3-glucosiduronic acid [extracellular space] <=> 17beta-estradiol 3-glucosiduronic acid [periplasm] | several | - | - | -
ESTRADIOLGLCt2ipp: Glucuronate transport in via proton symport estradiol-17-glucuronide, periplasmatic | 17beta-estradiol 3-glucosiduronic acid [periplasm] + H+ [periplasm] => 17beta-estradiol 3-glucosiduronic acid [cytosol] + H+ [cytosol] | several | - | - | -
ESTRADIOLtepp: beta-glucuronidase reaction product export estradiol, periplasmatic | Estradiol c [cytosol] => Estradiol c [periplasm] | several | - | - | -
ESTRADIOLtex: estradiol diffusion extracellular to periplasm | Estradiol c [extracellular space] <=> Estradiol c [periplasm] | several | - | - | -
ESTRIOLGLCtex: 16-Glucuronide-estriol diffusion extracellular to periplasm | 16-Glucuronide-estriol [extracellular space] <=> 16-Glucuronide-estriol [periplasm] | several | - | - | -
ESTRIOLGLCt2pp: Glucuronate transport in via proton symport estriol-16-glucuronide, periplasmatic | 16-Glucuronide-estriol [periplasm] + H+ [periplasm] => 16-Glucuronide-estriol [cytosol] + H+ [cytosol] | several | - | - | -
ESTRIOLtepp: beta-glucuronidase reaction product export estriol, periplasmatic | Estriol c [cytosol] => Estriol c [periplasm] | several | - | - | -
ESTRIOLtex: estriol diffusion extracellular to periplasm | Estriol c [extracellular space] <=> Estriol c [periplasm] | several | - | - | -
ESTRONEGLCtex: estrone 3-glucosiduronic acid diffusion extracellular to periplasm | estrone 3-glucosiduronic acid [extracellular space] <=> estrone 3-glucosiduronic acid [periplasm] | several | - | - | -
ESTRONEGLCt2pp: Glucuronate transport in via proton symport Estrone-3-glucuronide, periplasmatic | estrone 3-glucosiduronic acid [periplasm] + H+ [periplasm] => estrone 3-glucosiduronic acid [cytosol] + H+ [cytosol] | several | - | - | -
ESTRONEtex: estrone diffusion extracellular to periplasm | Estrone cytosol [extracellular space] <=> Estrone cytosol [periplasm] | several | - | - | -
ESTRONEtpp: beta-glucuronidase reaction product export estrone, periplasmatic | Estrone cytosol [cytosol] => Estrone cytosol [periplasm] | several | - | - | -
ETHAtex: etha[c] diffusion extracellular to periplasm | Ethanolamine [extracellular space] <=> Ethanolamine [periplasm] | several | - | - | -
ETHAt2pp: Ethanolamine transport in via proton symport, periplasmatic | Ethanolamine [periplasm] + H+ [periplasm] => Ethanolamine [cytosol] + H+ [cytosol] | several | - | - | -
ETHSO3tex: ethanesulfonate diffusion extracellular to periplasm | ethanesulfonate [extracellular space] <=> ethanesulfonate [periplasm] | several | - | - | -
ETHSO3abcpp: ethanesulfonate transport via ABC system, periplasmatic | ATP [cytosol] + ethanesulfonate [periplasm] + H2O [cytosol] => ADP [cytosol] + ethanesulfonate [cytosol] + H+ [cytosol] + phosphate [cytosol] | several | - | - | -
ETOHtex: ethanol diffusion extracellular to periplasm | Ethanol [extracellular space] <=> Ethanol [periplasm] | several | - | - | -
ETOHt2rpp: ethanol reversible transport via proton symport, periplasmatic | Ethanol [periplasm] + H+ [periplasm] <=> Ethanol [cytosol] + H+ [cytosol] | several | - | - | -
EZTMB_GLCtex: Ezetimibe Glucuronide diffusion extracellular to periplasm | Ezetimibe Glucuronide [extracellular space] <=> Ezetimibe Glucuronide [periplasm] | several | - | - | -
EZTMB_GLCt2pp: Glucuronate transport in via proton symport Ezetimibe Glucuronide, periplasmatic | Ezetimibe Glucuronide [periplasm] + H+ [periplasm] => Ezetimibe Glucuronide [cytosol] + H+ [cytosol] | several | - | - | -
EZTMBtepp: beta-glucuronidase reaction product export Ezetimibe, periplasmatic | Ezetimibe [cytosol] => Ezetimibe [periplasm] | several | - | - | -
EZTMBtex: Ezetimibe diffusion extracellular to periplasm | Ezetimibe [extracellular space] <=> Ezetimibe [periplasm] | several | - | - | -
FALDtex: formaldehyde diffusion extracellular to periplasm | formaldehyde [extracellular space] <=> formaldehyde [periplasm] | several | - | - | -
r1421pp: Free Diffusion, periplasmatic | formaldehyde [periplasm] <=> formaldehyde [cytosol] | several | - | - | -
FCSNtex: 5-Fluorocytosine diffusion extracellular to periplasm | 5-Fluorocytosine [extracellular space] <=> 5-Fluorocytosine [periplasm] | several | - | - | -
FCSNtpp: 5-fluorocytosine transport via Faciliated Diffusion, periplasmatic | 5-Fluorocytosine [periplasm] <=> 5-Fluorocytosine [cytosol] | several | - | - | -
FE2tex: Fe2+ diffusion extracellular to periplasm | Fe2+ [extracellular space] <=> Fe2+ [periplasm] | several | - | - | -
FE2abcpp: iron (II) transport via ABC system, periplasmatic | ATP [cytosol] + Fe2+ [periplasm] + H2O [cytosol] => ADP [cytosol] + Fe2+ [cytosol] + H+ [cytosol] + phosphate [cytosol] | several | - | - | -
FE3tex: Fe3+ diffusion extracellular to periplasm | Fe3+ [extracellular space] <=> Fe3+ [periplasm] | several | - | - | -
FE3abcpp: iron (III) transport via ABC system, periplasmatic | ATP [cytosol] + Fe3+ [periplasm] + H2O [cytosol] => ADP [cytosol] + Fe3+ [cytosol] + H+ [cytosol] + phosphate [cytosol] | several | 3.6.3.30 | - | -
FE3t4pp: iron III transport, periplasmatic | Fe3+ [periplasm] => Fe3+ [cytosol] | several | - | - | -
FECRMtex: Ferrichrome diffusion extracellular to periplasm | Ferrichrome [extracellular space] <=> Ferrichrome [periplasm] | several | - | - | -
FECRMabcpp: Ferrichrome transport via ABC module, periplasmatic | ATP [cytosol] + Ferrichrome [periplasm] + H2O [cytosol] => ADP [cytosol] + Ferrichrome [cytosol] + H+ [cytosol] + phosphate [cytosol] | several | 3.6.3.34 | - | -
FOLtepp: Folate secretion, periplasmatic | Folate [cytosol] => Folate [periplasm] | several | - | - | -
FOLtex: Folate diffusion extracellular to periplasm | Folate [extracellular space] <=> Folate [periplasm] | several | - | - | -
FORtex: Formate diffusion extracellular to periplasm | Formate [extracellular space] <=> Formate [periplasm] | several | - | - | -
FORt2rpp: formate transport in via proton symport, periplasmatic | Formate [periplasm] + H+ [periplasm] <=> Formate [cytosol] + H+ [cytosol] | several | - | - | -
FRUURtex: D-Fructuronate diffusion extracellular to periplasm | D-Fructuronate [extracellular space] <=> D-Fructuronate [periplasm] | several | - | - | -
FRUURt2rpp: D-fructuronate transport via proton symport, reversible, periplasmatic | D-Fructuronate [periplasm] + H+ [periplasm] <=> D-Fructuronate [cytosol] + H+ [cytosol] | several | - | - | -
FRUtex: D-Fructose diffusion extracellular to periplasm | D-Fructose [extracellular space] <=> D-Fructose [periplasm] | several | - | - | -
FRUptspp: D-fructose transport via PEP:Pyr PTS, periplasmatic | D-Fructose [periplasm] + Phosphoenolpyruvate [cytosol] => D-Fructose 1-phosphate [cytosol] + Pyruvate [cytosol] | several | - | - | -
FUC1P_Ltex: L-Fucose 1-phosphate diffusion extracellular to periplasm | L-Fucose 1-phosphate [extracellular space] <=> L-Fucose 1-phosphate [periplasm] | several | - | - | -
F1PPtpp: Fucose 1-phosphate transport via phosphate antiport, periplasmatic | L-Fucose 1-phosphate [periplasm] + 2 phosphate [cytosol] <=> L-Fucose 1-phosphate [cytosol] + 2 phosphate [periplasm] | several | - | - | -
FUMtex: Fumarate diffusion extracellular to periplasm | Fumarate [extracellular space] <=> Fumarate [periplasm] | several | - | - | -
FUMt2_2pp: Fumarate transport via proton symport (2 H), periplasmatic | Fumarate [periplasm] + 2 H+ [periplasm] => Fumarate [cytosol] + 2 H+ [cytosol] | several | - | - | -
FUMtpp: Fumarate transport via diffusion, periplasmatic | Fumarate [cytosol] <=> Fumarate [periplasm] | several | - | - | -
FUMt2pp: fumarate irreversible transport via symport, periplasmatic | Fumarate [periplasm] + H+ [periplasm] => Fumarate [cytosol] + H+ [cytosol] | several | - | - | -
FVSGLUCtex: fluvstatin-glucuronide diffusion extracellular to periplasm | fluvstatin-glucuronide [extracellular space] <=> fluvstatin-glucuronide [periplasm] | several | - | - | -
FVSGLUCt2pp: Glucuronate transport in via proton symport fluvstatin-glucuronide, periplasmatic | fluvstatin-glucuronide [periplasm] + H+ [periplasm] => fluvstatin-glucuronide [cytosol] + H+ [cytosol] | several | - | - | -
FVSTETGLUtex: des-isopropyl-dihydro-fluvastatin-tetranor-glucuronide diffusion extracellular to periplasm | des-isopropyl-dihydro-fluvastatin-tetranor-glucuronide [extracellular space] <=> des-isopropyl-dihydro-fluvastatin-tetranor-glucuronide [periplasm] | several | - | - | -
FVSTETGLUt2pp: Glucuronate transport in via proton symport des-isopropyl-dihydro-fluvastatin-tetranor-glucuronide, periplasmatic | des-isopropyl-dihydro-fluvastatin-tetranor-glucuronide [periplasm] + H+ [periplasm] => des-isopropyl-dihydro-fluvastatin-tetranor-glucuronide [cytosol] + H+ [cytosol] | several | - | - | -
FVSTETtepp: beta-glucuronidase reaction product export des-isopropyl-dihydro-fluvastatin-tetranor, periplasmatic | des-isopropyl-dihydro-fluvastatin-tetranor [cytosol] => des-isopropyl-dihydro-fluvastatin-tetranor [periplasm] | several | - | - | -
FVSTETtex: des-isopropyl-dihydro-fluvastatin-tetranor diffusion extracellular to periplasm | des-isopropyl-dihydro-fluvastatin-tetranor [extracellular space] <=> des-isopropyl-dihydro-fluvastatin-tetranor [periplasm] | several | - | - | -
FVStepp: beta-glucuronidase reaction product export fluvastatin, periplasmatic | fluvastatin [cytosol] => fluvastatin [periplasm] | several | - | - | -
FVStex: fluvastatin diffusion extracellular to periplasm | fluvastatin [extracellular space] <=> fluvastatin [periplasm] | several | - | - | -
G6Ptex: D-Glucose 6-phosphate diffusion extracellular to periplasm | D-Glucose 6-phosphate [extracellular space] <=> D-Glucose 6-phosphate [periplasm] | several | - | - | -
G6Pt6_2pp: Glucose-6-phosphate transport via phosphate antiport, periplasmatic | D-Glucose 6-phosphate [periplasm] + 2 phosphate [cytosol] => D-Glucose 6-phosphate [cytosol] + 2 phosphate [periplasm] | several | - | - | -
GALCTN_Dtex: D-Galactonate diffusion extracellular to periplasm | D-Galactonate [extracellular space] <=> D-Galactonate [periplasm] | several | - | - | -
GALCTNt2rpp: D-galactonate transport via proton symport, reversible, periplasmatic | D-Galactonate [periplasm] + H+ [periplasm] <=> D-Galactonate [cytosol] + H+ [cytosol] | several | - | - | -
GALCT_Dtex: D-Galactarate diffusion extracellular to periplasm | D-Galactarate [extracellular space] <=> D-Galactarate [periplasm] | several | - | - | -
GALACtpp: galactarate transport in via proton symport, periplasmatic | D-Galactarate [periplasm] + H+ [periplasm] <=> D-Galactarate [cytosol] + H+ [cytosol] | several | - | - | -
GALTtex: galactitol diffusion extracellular to periplasm | galactitol [extracellular space] <=> galactitol [periplasm] | several | - | - | -
GALTptspp: Galactitol transport via PEP:Pyr PTS, periplasmatic | galactitol [periplasm] + Phosphoenolpyruvate [cytosol] => Galactitol 1-phosphate [cytosol] + Pyruvate [cytosol] | several | - | - | -
GALURt2rpp: galacturonate transport in via proton symport, periplasmatic | D-Galacturonate [cytosol] + H+ [cytosol] <=> D-Galacturonate [periplasm] + H+ [periplasm] | several | - | - | -
GALURtex: D-Galacturonate diffusion extracellular to periplasm | D-Galacturonate [extracellular space] <=> D-Galacturonate [periplasm] | several | - | - | -
GALtex: D-Galactose diffusion extracellular to periplasm | D-Galactose [extracellular space] <=> D-Galactose [periplasm] | several | - | - | -
GALabcpp: D-galactose transport via ABC system, periplasmatic | ATP [cytosol] + D-Galactose [periplasm] + H2O [cytosol] => ADP [cytosol] + D-Galactose [cytosol] + H+ [cytosol] + phosphate [cytosol] | several | 3.6.3.17 | - | -
GALt1rpp: Galactose Transport (Uniport), periplasmatic | D-Galactose [periplasm] <=> D-Galactose [cytosol] | several | - | - | -
GALt2_2ipp: D-Galactose Transport via Proton Symport, periplasmatic | D-Galactose [periplasm] + 2 H+ [periplasm] => D-Galactose [cytosol] + 2 H+ [cytosol] | several | - | - | -
GAMtex: D-Glucosamine diffusion extracellular to periplasm | D-Glucosamine [extracellular space] <=> D-Glucosamine [periplasm] | several | - | - | -
GAMptspp: D-glucosamine transport via PEP:Pyr PTS, periplasmatic | D-Glucosamine [periplasm] + Phosphoenolpyruvate [cytosol] => D-Glucosamine 6-phosphate [cytosol] + Pyruvate [cytosol] | several | - | - | -
GBBTNtpp: gamma-butyrobetaine transport, periplasmatic | gamma-butyrobetaine [cytosol] => gamma-butyrobetaine [periplasm] | several | - | - | -
GCHOLAtex: Glycocholate diffusion extracellular to periplasm | glycocholate [extracellular space] <=> glycocholate [periplasm] | several | - | - | -
GLC3MEACPtex: glucuronide-conjugate of 3-methoxy-acetaminophen diffusion extracellular to periplasm | glucuronide-conjugate of 3-methoxy-acetaminophen [extracellular space] <=> glucuronide-conjugate of 3-methoxy-acetaminophen [periplasm] | several | - | - | -
GLC3MEACPt2pp: Glucuronate transport in via proton symport glucuronide-conjugate of 3-methoxy-acetaminophen, periplasmatic | glucuronide-conjugate of 3-methoxy-acetaminophen [periplasm] + H+ [periplasm] => glucuronide-conjugate of 3-methoxy-acetaminophen [cytosol] + H+ [cytosol] | several | - | - | -
GLCNtex: D-gluconate diffusion extracellular to periplasm | D-gluconate [extracellular space] <=> D-gluconate [periplasm] | several | - | - | -
GLCNt2rpp: D-gluconate transport via proton symport, reversible, periplasmatic | D-gluconate [periplasm] + H+ [periplasm] <=> D-gluconate [cytosol] + H+ [cytosol] | several | - | - | -
GLCRtex: D-glucarate(2-) diffusion extracellular to periplasm | D-glucarate(2-) [extracellular space] <=> D-glucarate(2-) [periplasm] | several | - | - | -
GLCRt2pp: glucarate transport in via proton symport, periplasmatic | D-glucarate(2-) [periplasm] + H+ [periplasm] <=> D-glucarate(2-) [cytosol] + H+ [cytosol] | several | - | - | -
GLCURtex: D-glucuronate diffusion extracellular to periplasm | D-glucuronate [extracellular space] <=> D-glucuronate [periplasm] | several | - | - | -
GLCURt2rpp: glucuronate transport in via proton symport, periplasmatic | D-glucuronate [periplasm] + H+ [periplasm] <=> D-glucuronate [cytosol] + H+ [cytosol] | several | - | - | -
GLC_Dtex: D-glucose diffusion extracellular to periplasm | D-glucose [extracellular space] <=> D-glucose [periplasm] | several | - | - | -
GLCabcpp: D-glucose transport via ABC system, periplasmatic | ATP [cytosol] + D-glucose [periplasm] + H2O [cytosol] => ADP [cytosol] + D-glucose [cytosol] + H+ [cytosol] + phosphate [cytosol] | several | 3.6.3.17 | - | -
GLCptspp: D-glucose transport via PEP:Pyr PTS, periplasmatic | D-glucose [periplasm] + Phosphoenolpyruvate [cytosol] => D-Glucose 6-phosphate [cytosol] + Pyruvate [cytosol] | several | - | - | -
GLN_Ltex: L-glutamine diffusion extracellular to periplasm | L-glutamine [extracellular space] <=> L-glutamine [periplasm] | several | - | - | -
GLNabcpp: L-glutamine transport via ABC system, periplasmatic | ATP [cytosol] + L-glutamine [periplasm] + H2O [cytosol] => ADP [cytosol] + L-glutamine [cytosol] + H+ [cytosol] + phosphate [cytosol] | several | 3.6.3.21 | - | -
GLNt2rpp: L-glutamine reversible transport via proton symport, periplasmatic | L-glutamine [periplasm] + H+ [periplasm] <=> L-glutamine [cytosol] + H+ [cytosol] | several | - | - | -
GLTMN_GLCtex: Galantamine Glucuronide diffusion extracellular to periplasm | Galantamine Glucuronide [extracellular space] <=> Galantamine Glucuronide [periplasm] | several | - | - | -
GLTMN_GLCt2pp: Glucuronate transport in via proton symport Galantamine Glucuronide, periplasmatic | Galantamine Glucuronide [periplasm] + H+ [periplasm] => Galantamine Glucuronide [cytosol] + H+ [cytosol] | several | - | - | -
GLTMNtepp: beta-glucuronidase reaction product export Galantamine, periplasmatic | Galantamine [cytosol] => Galantamine [periplasm] | several | - | - | -
GLTMNtex: Galantamine diffusion extracellular to periplasm | Galantamine [extracellular space] <=> Galantamine [periplasm] | several | - | - | -
GLU_Ltex: L-glutamate diffusion extracellular to periplasm | L-glutamate [extracellular space] <=> L-glutamate [periplasm] | several | - | - | -
GLUabcpp: L-glutamate transport via ABC system, periplasmatic | ATP [cytosol] + L-glutamate [periplasm] + H2O [cytosol] => ADP [cytosol] + L-glutamate [cytosol] + H+ [cytosol] + phosphate [cytosol] | several | 3.6.3.21 | - | -
GLUt2pp: L-glutamate transport in via proton symport, periplasmatic | L-glutamate [periplasm] + H+ [periplasm] => L-glutamate [cytosol] + H+ [cytosol] | several | - | - | -
r1144pp: Major Facilitator (Mfs) Tcdb:2.A.18.6.3, periplasmatic | L-glutamate [periplasm] + Sodium [periplasm] => L-glutamate [cytosol] + Sodium [cytosol] | several | - | - | -
GLYASNtex: Glycyl-L-asparagine diffusion extracellular to periplasm | Glycyl-L-asparagine [extracellular space] <=> Glycyl-L-asparagine [periplasm] | several | - | - | -
GLYASNabcpp: Glycyl-L-asparagine transport via ABC system, periplasmatic | ATP [cytosol] + Glycyl-L-asparagine [periplasm] + H2O [cytosol] => ADP [cytosol] + Glycyl-L-asparagine [cytosol] + H+ [cytosol] + phosphate [cytosol] | several | - | - | -
GLYASPtex: Glycyl-L-aspartate diffusion extracellular to periplasm | Glycyl-L-aspartate [extracellular space] <=> Glycyl-L-aspartate [periplasm] | several | - | - | -
GLYASPabcpp: Glycyl-L-aspartate transport via ABC system, periplasmatic | ATP [cytosol] + Glycyl-L-aspartate [periplasm] + H2O [cytosol] => ADP [cytosol] + Glycyl-L-aspartate [cytosol] + H+ [cytosol] + phosphate [cytosol] | several | - | - | -